One subsystem of Path2Models BMID000000140273, a genome-scale metabolic model of Bacillus amyloliquefaciens TA208: 42 reactions and 37 genes.
The model assigns no subsystems; reactions are grouped by the KEGG pathway of their KEGG reaction, so a group may be only a fragment of its pathway. Arrows are two-way because the pipeline did not curate directions.

reaction | equation | compartment | EC | gene rule | PMID
L-Glutamate:ammonia ligase (ADP-forming) | H(+) + L-glutamine zwitterion + ADP + phosphate <-> NH4(+) + ATP + L-glutamate | intracellular | 6.3.1.2 | BAMTA208_08395 or BAMTA208_01140 or BAMTA208_09740 | -
L-glutamate:NAD+ oxidoreductase (deaminating) | H2O + NAD(+) + L-glutamate <-> H(+) + NADH(2-) + NH4(+) + 2-oxoglutarate | intracellular | 1.4.1.2, 1.4.1.3, 1.4.1.4 | BAMTA208_05480 or BAMTA208_19135 or BAMTA208_04465 or BAMTA208_05785 or BAMTA208_07720 or BAMTA208_07725 | -
L-Ornithine:2-oxo-acid aminotransferase | L-ornithinium(1+) + 2-oxoglutarate <-> L-glutamic 5-semialdehyde zwitterion + L-glutamate | intracellular | 2.6.1.13 | BAMTA208_20280 | -
L-Glutamate 5-semialdehyde:NAD+ oxidoreductase | H2O + L-glutamic 5-semialdehyde zwitterion + NAD(+) <-> 2 H(+) + NADH(2-) + L-glutamate | intracellular | 1.5.1.12 | BAMTA208_01475 or BAMTA208_19125 | -
L-Glutamine amidohydrolase | H2O + L-glutamine zwitterion <-> NH4(+) + L-glutamate | intracellular | 1.4.1.13, 1.4.7.1, 3.5.1.2, 3.5.1.38, 4.3.3.6, 6.3.5.4, 6.3.5.5 | BAMTA208_01140 or BAMTA208_09740 or BAMTA208_08395 | -
(S)-1-pyrroline-5-carboxylate:NAD+ oxidoreductase | 2 H2O + (S)-1-pyrroline-5-carboxylate + NAD(+) <-> H(+) + NADH(2-) + L-glutamate | intracellular | 1.5.1.-, 1.5.1.12 | BAMTA208_01475 or BAMTA208_19125 | -
(S)-1-pyrroline-5-carboxylate:NADP+ oxidoreductase | 2 H2O + (S)-1-pyrroline-5-carboxylate + NADP(+) <-> H(+) + NADPH + L-glutamate | intracellular | 1.5.1.12 | BAMTA208_01475 or BAMTA208_19125 | -
acetyl-CoA:L-glutamate N-acetyltransferase | H(+) + CoA + N-acetyl-L-glutamate(2-) <-> acetyl-CoA(4-) + L-glutamate | intracellular | 2.1.4.1, 2.3.1.1 | BAMTA208_12005 | -
acetyl-CoA:putrescine N-acetyltransferase | H(+) + N-acetylputrescinium + CoA <-> putrescine + acetyl-CoA(4-) | intracellular | 2.3.1.57 | BAMTA208_02610 | -
S-adenosylmethioninamine:putrescine 3-aminopropyltransferase | H(+) + spermidine(3+) + 5'-S-methyl-5'-thioadenosine <-> putrescine + S-adenosylmethioninaminium | intracellular | 2.5.1.16 | BAMTA208_18940 | -
S-adenosyl-L-methionine carboxy-lyase [(5-deoxy-5-adenosyl)(3-aminopropyl)methylsulfonium-forming] | H(+) + S-adenosyl-L-methionine <-> CO(2) + S-adenosylmethioninaminium | intracellular | 4.1.1.50 | BAMTA208_14245 | -
S-adenosylmethioninamine:spermidine 3-aminopropyltransferase | H(+) + 5'-S-methyl-5'-thioadenosine + spermine(4+) <-> spermidine(3+) + S-adenosylmethioninaminium | intracellular | 2.5.1.16, 2.5.1.22 | BAMTA208_18940 | -
Urea amidohydrolase | 2 H(+) + urea + H2O <-> CO(2) + 2 NH4(+) | intracellular | 3.5.1.5 | BAMTA208_18560 or BAMTA208_18565 or BAMTA208_18570 | -
L-Arginine iminohydrolase | H2O + L-argininium(1+) <-> NH4(+) + L-citrulline zwitterion | intracellular | 3.5.3.15, 3.5.3.6 | BAMTA208_03465 | -
L-Citrulline:L-aspartate ligase (AMP-forming) | H(+) + diphosphate(3-) + AMP + (N(omega)-L-arginino)succinate(1-) <-> L-citrulline zwitterion + ATP + L-aspartate(1-) | intracellular | 6.3.4.5 | BAMTA208_14425 | -
Carbamoyl-phosphate:L-ornithine carbamoyltransferase | H(+) + L-citrulline zwitterion + phosphate <-> L-ornithinium(1+) + carbamoyl phosphate(2-) | intracellular | 2.1.3.3 | BAMTA208_11980 | -
L-Arginine amidinohydrolase | H2O + L-argininium(1+) <-> L-ornithinium(1+) + urea | intracellular | 3.5.3.1 | BAMTA208_20270 | -
N2-Acetyl-L-ornithine amidohydrolase | H2O + N(2)-acetyl-L-ornithine zwitterion <-> L-ornithinium(1+) + acetate | intracellular | 3.5.1.14, 3.5.1.16 | BAMTA208_07255 or BAMTA208_09485 or BAMTA208_12005 | -
N2-Acetyl-L-ornithine:L-glutamate N-acetyltransferase | L-ornithinium(1+) + N-acetyl-L-glutamate(2-) <-> N(2)-acetyl-L-ornithine zwitterion + L-glutamate | intracellular | 2.3.1.35 | BAMTA208_12005 or BAMTA208_07255 or BAMTA208_09485 | -
L-erythro-4-hydroxyglutamate:2-oxoglutarate aminotransferase | 2-oxoglutarate + 4-hydroxy-L-glutamate(1-) <-> L-glutamate + D-4-hydroxy-2-oxoglutarate | intracellular | 2.6.1.1, 2.6.1.23 | BAMTA208_04465 or BAMTA208_05785 or BAMTA208_04515 | -
D-Aspartate:2-oxoglutarate aminotransferase | 4-hydroxy-L-glutamate(1-) + oxaloacetate <-> D-4-hydroxy-2-oxoglutarate + D-aspartate(1-) | intracellular | 2.6.1.21 | BAMTA208_04515 or BAMTA208_04465 or BAMTA208_05785 | -
ATP:L-glutamate 5-phosphotransferase | ATP + L-glutamate <-> L-gamma-glutamyl phosphate(2-) + ADP | intracellular | 2.7.2.11 | BAMTA208_07710 or BAMTA208_10585 | -
L-glutamate-5-semialdehyde:NADP+ 5-oxidoreductase (phosphorylating) | H(+) + L-gamma-glutamyl phosphate(2-) + NADPH <-> L-glutamic 5-semialdehyde zwitterion + NADP(+) + phosphate | intracellular | 1.2.1.41 | BAMTA208_10580 | -
N-acetyl-L-glutamate-5-semialdehyde:NADP+ 5-oxidoreductase (phosphrylating) | H(+) + N-acetyl-L-gamma-glutamyl phosphate(3-) + NADPH <-> 2-acetamido-5-oxopentanoate + NADP(+) + phosphate | intracellular | 1.2.1.38 | BAMTA208_12010 | -
L-Proline:NADP+ 5-oxidoreductase | 2 H(+) + (S)-1-pyrroline-5-carboxylate + NADPH <-> L-proline + NADP(+) | intracellular | 1.5.1.2 | BAMTA208_07705 or BAMTA208_12190 or BAMTA208_01470 or BAMTA208_16625 | -
trans-4-Hydroxy-L-proline:NADP+ 5-oxidoreductase | H(+) + H(+) + NADPH + 1-pyrroline-3-hydroxy-5-carboxylate <-> NADP(+) + trans-4-hydroxy-L-proline zwitterion | intracellular | 1.5.1.12, 1.5.1.2 | BAMTA208_07705 or BAMTA208_12190 | -
trans-4-Hydroxy-L-proline:NAD+ 5-oxidoreductase | H(+) + H(+) + NADH(2-) + 1-pyrroline-3-hydroxy-5-carboxylate <-> NAD(+) + trans-4-hydroxy-L-proline zwitterion | intracellular | 1.5.1.12, 1.5.1.2 | BAMTA208_07705 or BAMTA208_12190 | -
trans-4-Hydroxy-L-proline:(acceptor) oxidoreductase | H(+) + FADH2 + 1-pyrroline-3-hydroxy-5-carboxylate <-> trans-4-hydroxy-L-proline zwitterion + FAD | intracellular | 1.5.-.-, 1.5.1.12, 1.5.99.8 | BAMTA208_07705 or BAMTA208_12190 | -
L-Proline:NAD+ 5-oxidoreductase | H(+) + H(+) + NADH(2-) + (S)-1-pyrroline-5-carboxylate <-> L-proline + NAD(+) | intracellular | 1.5.1.2, 1.5.99.8 | BAMTA208_07705 or BAMTA208_12190 or BAMTA208_01470 or BAMTA208_16625 | -
L-1-Pyrroline-3-hydroxy-5-carboxylate:NAD+ oxidoreductase | 2 H2O + NAD(+) + 1-pyrroline-3-hydroxy-5-carboxylate <-> H(+) + NADH(2-) + 4-hydroxy-L-glutamate(1-) | intracellular | 1.5.1.-, 1.5.1.12 | BAMTA208_01475 or BAMTA208_19125 | -
L-1-Pyrroline-3-hydroxy-5-carboxylate:NADP+ oxidoreductase | 2 H2O + NADP(+) + 1-pyrroline-3-hydroxy-5-carboxylate <-> H(+) + 4-hydroxy-L-glutamate(1-) + NADPH | intracellular | 1.5.1.12 | BAMTA208_01475 or BAMTA208_19125 | -
L-erythro-4-Hydroxyglutamate:NAD+ oxidoreductase | H2O + L-4-hydroxyglutamate semialdehyde + NAD(+) <-> 2 H(+) + NADH(2-) + 4-hydroxy-L-glutamate(1-) | intracellular | 1.5.1.12, 1.5.99.8 | BAMTA208_01475 or BAMTA208_19125 or BAMTA208_01470 or BAMTA208_16625 | -
L-proline:(acceptor) oxidoreductase | H(+) + AH2 + (S)-1-pyrroline-5-carboxylate <-> L-proline + an oxidized electron acceptor | intracellular | 1.5.99.8 | BAMTA208_01470 or BAMTA208_16625 or BAMTA208_07705 or BAMTA208_12190 | -
L-Arginine,NADPH:oxygen oxidoreductase (N-(omega)-hydroxyarginine-forming) | H(+) + dioxygen + NADPH + L-argininium(1+) <-> H(+) + N(omega)-hydroxyarginine + H2O + NADP(+) | intracellular | 1.14.13.165, 1.14.13.39 | BAMTA208_03465 | -
N-(omega)-Hydroxyarginine,NADPH:oxygen oxidoreductase (nitric-oxide-forming) | H(+) + 2 H2O + 2 L-citrulline zwitterion + 2 nitric oxide + NADP(+) <-> 2 H(+) + 2 N(omega)-hydroxyarginine + 2 dioxygen + NADPH | intracellular | 1.14.13.165, 1.14.13.39 | BAMTA208_03465 | -
L-Arginine,NADPH:oxygen oxidoreductase (nitric-oxide-forming) | 4 H2O + 2 L-citrulline zwitterion + 2 nitric oxide + 3 NADP(+) <-> H(+) + 4 dioxygen + 3 NADPH + 2 L-argininium(1+) | intracellular | 1.14.13.165, 1.14.13.39 | BAMTA208_03465 | -
2-(Nomega-L-arginino)succinate arginine-lyase (fumarate-forming) | L-argininium(1+) + fumarate(2-) <-> (N(omega)-L-arginino)succinate(1-) | intracellular | 4.3.2.1 | BAMTA208_14420 | -
L-Glutamate:NADP+ oxidoreductase (deaminating) | H2O + NADP(+) + L-glutamate <-> H(+) + NH4(+) + 2-oxoglutarate + NADPH | intracellular | 1.4.1.13, 1.4.1.2, 1.4.1.3, 1.4.1.4 | BAMTA208_04465 or BAMTA208_05480 or BAMTA208_05785 or BAMTA208_07720 or BAMTA208_07725 or BAMTA208_19135 | -
N-acetyl-L-citrulline amidohydrolase | H2O + N-acetyl-L-citrullinate <-> L-citrulline zwitterion + acetate | intracellular | 3.5.1.16, 3.5.1.- | BAMTA208_07255 or BAMTA208_09485 | -
N-Acetylputrescine acetylhydrolase | putrescine + acetate <-> N-acetylputrescinium + H2O | intracellular | 3.5.1.62 | BAMTA208_02610 | -
Agmatine amidinohydrolase | H2O + agmatinium(2+) <-> urea + putrescine | intracellular | 3.5.3.11 | BAMTA208_18935 | -
ATP:N-acetyl-L-glutamate 5-phosphotransferase | ATP + N-acetyl-L-glutamate(2-) <-> N-acetyl-L-gamma-glutamyl phosphate(3-) + ADP | intracellular | 2.7.2.8 | BAMTA208_12000 | -

Subsystem: Arginine and proline metabolism